# Cardiolipin Biosynthesis CL(16:0/i-19:0/i-19:0/25:0) (SMP0209101)

Organism: Homo sapiens
Category: Metabolic

## Summary
Cardiolipin (CL) is an important component of the inner mitochondrial membrane where it constitutes about 20% of the total lipid composition. It is essential for the optimal function of numerous enzymes that are involved in mitochondrial energy metabolism (Wikipedia). Cardiolipin biosynthesis occurs mainly in the mitochondria, but there also exists an alternative synthesis route for CDP-diacylglycerol that takes place in the endoplasmic reticulum. This second route may supplement this pathway. All membrane-localized enzymes are coloured dark green in the image. First, dihydroxyacetone phosphate (or glycerone phosphate) from glycolysis is used by the cytosolic enzyme glycerol-3-phosphate dehydrogenase [NAD(+)] to synthesize sn-glycerol 3-phosphate. Second, the mitochondrial outer membrane enzyme glycerol-3-phosphate acyltransferase esterifies an acyl-group to the sn-1 position of sn-glycerol 3-phosphate to form 1-acyl-sn-glycerol 3-phosphate (lysophosphatidic acid or LPA). Third, the enzyme 1-acyl-sn-glycerol-3-phosphate acyltransferase converts LPA into phosphatidic acid (PA or 1,2-diacyl-sn-glycerol 3-phosphate) by esterifying an acyl-group to the sn-2 position of the glycerol backbone. PA is then transferred to the inner mitochondrial membrane to continue cardiolipin synthesis. Fourth, magnesium-dependent phosphatidate cytidylyltransferase catalyzes the conversion of PA into CDP-diacylglycerol. Fifth, CDP-diacylglycerol--glycerol-3-phosphate 3-phosphatidyltransferase synthesizes phosphatidylglycerophosphate (PGP). Sixth, phosphatidylglycerophosphatase and protein-tyrosine phosphatase dephosphorylates PGP to form phosphatidylglycerol (PG). Last, cardiolipin synthase catalyzes the synthesis of cardiolipin by transferring a phosphatidyl group from a second CDP-diacylglycerol to PG. It requires a divalent metal cation cofactor.

## References
PMID 16678169, PMID 21173190, PMID 22409430, PMID 18238778, PMID 16460752, PMID 24549054, PMID 7772607, PMID 14702039, PMID 17974005